iCN718 strain model 557600.4: Vitamin B6 metabolism
Organism: Acinetobacter baumannii strain 557600.4
11 reactions and 7 genes.

- D-Erythrose 4-phosphate + H2O + NAD+ ⇌ 4-Phospho-D-erythronate + 2 H+ + NADH in the cytosol. Erythrose 4-phosphate dehydrogenase (EC 1.2.1.72), encoded by ABAYE2594.
- 4-Phospho-D-erythronate + NAD+ ⇌ H+ + NADH + 2-Oxo-3-hydroxy-4-phosphobutanoate in the cytosol. Erythronate 4-phosphate (4per) dehydrogenase (EC 1.1.1.290), encoded by ABAYE0853.
- L-Glutamate + 2-Oxo-3-hydroxy-4-phosphobutanoate ⇌ 2-Oxoglutarate + O-Phospho-4-hydroxy-L-threonine in the cytosol. O-Phospho-4-hydroxy-L-threonine:2-oxoglutarate aminotransferase (EC 2.6.1.52), encoded by ABAYE0877.
- H2O + O-Phospho-4-hydroxy-L-threonine → 4-Hydroxy-L-threonine + Phosphate in the cytosol. 4-Hydroxy-L-threonine synthase (EC 4.2.3, 4.2.3.1), encoded by ABAYE3531.
- H+ + NAD+ + O-Phospho-4-hydroxy-L-threonine → 3-Amino-2-oxopropyl phosphate + CO2 + NADH in the cytosol. HT44D, encoded by ABAYE0489.
- 3-Amino-2-oxopropyl phosphate + 1-deoxy-D-xylulose 5-phosphate + NAD+ → CO2 + 2 H2O + H+ + NADH + Pyridoxine 5'-phosphate + Phosphate in the cytosol. P5PSDP, encoded by ABAYE0945.
- O2 + Pyridoxine 5'-phosphate → Hydrogen peroxide + Pyridoxal 5'-phosphate in the cytosol. Pyridoxine 5'-phosphate oxidase (EC 1.4.3.5), encoded by ABAYE0168.
- H2O + Pyridoxal 5'-phosphate → Phosphate + Pyridoxal in the cytosol. Pyridoxal 5-phosphate phosphatase (EC 3.1.3.74), no gene assigned.
- O2 + Pyridoxine ⇌ Hydrogen peroxide + Pyridoxal in the cytosol. Pyridoxine oxidase (EC 1.1.3.12, 1.4.3.5), encoded by ABAYE0168.
- 2 H2O + Ammonium + 0.5 O2 + Pyridoxal ⇌ 2 Hydrogen peroxide + Pyridoxamine in the cytosol. Pyridoxal oxidase (EC 1.4.3.5), encoded by ABAYE0168.
- H2O + O2 + Pyridoxamine 5'-phosphate → Hydrogen peroxide + Ammonium + Pyridoxal 5'-phosphate in the cytosol. Pyridoxamine 5'-phosphate oxidase (EC 1.4.3.5), encoded by ABAYE0168.

Genes: ABAYE2594, ABAYE0853, ABAYE0877, ABAYE3531, ABAYE0168, ABAYE0489, ABAYE0945